EMBL GEMs Anaerococcus lactolyticus ATCC 51172: Glycolysis / Gluconeogenesis
Organism: Anaerococcus lactolyticus ATCC 51172
17 reactions and 17 genes.
The model file names no subsystems; reactions are grouped by the subsystem or pathway that their identifiers have in BiGG, VMH, KEGG or MetaCyc, so a group may be only a fragment of its pathway.

reaction | equation | compartment | EC | gene rule | PMID
Glucose 6 phosphate isomerase | Beta D glucose 6 phosphate ⇌ D-Fructose 6-phosphate | cytosol | 5.3.1.9 | - | -
Phosphofructokinase | ATP + D-Fructose 6-phosphate → ADP + D-Fructose 1,6-bisphosphate + H+ | cytosol | 2.7.1.11 | WP_004826842.1 or WP_004830062.1 | -
Fructose-bisphosphate aldolase | D-Fructose 1,6-bisphosphate ⇌ Dihydroxyacetone phosphate + Glyceraldehyde 3-phosphate | cytosol | 4.1.2.13 | WP_004828858.1 or WP_004830146.1 | -
Triose-phosphate isomerase | Dihydroxyacetone phosphate ⇌ Glyceraldehyde 3-phosphate | cytosol | 5.3.1.1 | WP_004827546.1 | -
Glyceraldehyde-3-phosphate dehydrogenase | Glyceraldehyde 3-phosphate + Nicotinamide adenine dinucleotide + Phosphate ⇌ 3-Phospho-D-glyceroyl phosphate + H+ + Nicotinamide adenine dinucleotide - reduced | cytosol | 1.2.1.59 | WP_004827547.1 | -
Phosphoglycerate kinase | 3-Phospho-D-glycerate + ATP ⇌ 3-Phospho-D-glyceroyl phosphate + ADP | cytosol | 2.7.2.3 | WP_004827546.1 | -
Fructose-bisphosphatase | D-Fructose 1,6-bisphosphate + H2O → D-Fructose 6-phosphate + Phosphate | cytosol | 3.1.3.11 | WP_004828261.1 | -
Glucose-6-phosphate isomerase | D-Glucose 6-phosphate ⇌ D-Fructose 6-phosphate | cytosol | 5.3.1.9 | WP_004827135.1 | -
Hexokinase (D-glucose:ATP) | ATP + D-Glucose → ADP + D-Glucose 6-phosphate + H+ | cytosol | 2.7.1.2 | WP_004827443.1 | -
L-lactate dehydrogenase | L-Lactate + Nicotinamide adenine dinucleotide ⇌ H+ + Nicotinamide adenine dinucleotide - reduced + Pyruvate | cytosol | 1.1.1.27 | WP_037326934.1 | -
Phosphoglycerate mutase | D-Glycerate 2-phosphate ⇌ 3-Phospho-D-glycerate | cytosol | 5.4.2.12 | WP_004829189.1 | -
Pyruvate kinase | ADP + H+ + Phosphoenolpyruvate → ATP + Pyruvate | cytosol | 2.7.1.40 | WP_004830064.1 | -
1,4-alpha-glucan branching enzyme (glycogen -> bglycogen) | Glycogen → Branching glycogen | cytosol | 2.4.1.18 | WP_004828605.1 | -
Glycogen phosphorylase | Branching glycogen + Phosphate → D-Glucose 1-phosphate | cytosol | 2.4.1.1 | WP_004827420.1 | -
Glucose-1-phosphate adenylyltransferase | ATP + D-Glucose 1-phosphate + H+ → ADPglucose + Diphosphate | cytosol | 2.7.7.27 | WP_004827417.1 or WP_004827418.1 | -
Glycogen synthase (ADPGlc) | ADPglucose → ADP + Glycogen + H+ | cytosol | 2.4.1.21 | WP_004827419.1 | -
Glycogen phosphorylase | Glycogen + Phosphate → D-Glucose 1-phosphate | cytosol | - | WP_004827420.1 or WP_004828605.1 | -